One subsystem of TanH1_transposed_filled_constrained (YahyaFarooqi/AntiGEM), a genome-scale metabolic model of Bacillus subtilis subsp. subtilis str. 168: 7 reactions and 6 genes.
The model file names no subsystems; reactions are grouped by the subsystem or pathway that their identifiers have in BiGG, VMH, KEGG or MetaCyc, so a group may be only a fragment of its pathway.

1. Cytosine 5 methyltransferase, EC 2.1.1.37
   S-Adenosyl-L-methionine + Cytosine <-> 5-Methylcytosine + S-Adenosyl-L-homocysteine + H+  (cytosol)
   Genes: mtbP [BSU20250]

2. Homoserine O-succinyltransferase, EC 2.3.1.46
   L-Homoserine + Succinyl-CoA <-> CoA + O-Succinyl-L-homoserine  (cytosol)
   Genes: metAA [BSU21910]

3. O succinylhomoserine lyase  H2S, EC 2.5.1.48, 2.5.1.-
   Hydrogen sulfide + O-Succinyl-L-homoserine -> L-Homocysteine + Succinate  (cytosol)
   Genes: metI [BSU11870]

4. Cystathionine beta synthase, EC 4.2.1.22
   L-Homocysteine + L-Serine -> L-Cystathionine + H2O  (cytosol)
   Genes: mccA [BSU27260]

5. Cystathionine g lyase, EC 4.4.1.1
   L-Cystathionine + H2O -> 2-Oxobutanoate + L-Cysteine + Ammonium  (cytosol)
   Genes: mccB [BSU27250]

6. Methionine synthase, EC 2.1.1.13
   5-Methyltetrahydrofolate + L-Homocysteine -> H+ + L-Methionine + 5,6,7,8-Tetrahydrofolate  (cytosol)
   Genes: metE [BSU13180]

7. O succinylhomoserine lyase  elimination   reversible, EC 4.2.99.9, 2.5.1.48
   H2O + O-Succinyl-L-homoserine -> 2-Oxobutanoate + H+ + Ammonium + Succinate  (cytosol)
   Genes: metI [BSU11870]

Subsystem: Methionine Metabolism